workspaceWorkingMsiModel25Aug (franciscozorrilla/Chalmers-iGEM2018): Biotin metabolism
Organism: an organism or community that the file does not name
7 reactions.

reaction | equation | compartment | EC | gene rule | PMID
HMR_7661 | m01400c + m02040c => m01401c + m02426c | several | 3.5.1.12 | - | -
HMR_7668 | m01371c + m01401c => m01402c + m02759c | several | 6.3.4.9, 6.3.4.10, 6.3.4.11, 6.3.4.15 | - | -
HMR_7670 | m01356c + m01402c => m01334c + m01357c | several | 6.3.4.9, 6.3.4.10, 6.3.4.11, 6.3.4.15 | - | -
HMR_7671 | m01357c + m02040c => m00185c + m01400c | several | 3.4.-.- | - | -
HMR_7669 | m00185c + m02426c => m01356c + m02040c | several | - | - | -
HMR_7672 | m01357c + m01371c + m02046c => m01285c + m01422c + m02751c | several | 6.3.4.14 | - | -
HMR_7673 | m01261c + m01422c + m02039c => m01357c + m02444c | several | 6.4.1.2 | - | -